Fatty Acid Degradation in Pseudomonas aeruginosa
Subsystem of Pseudomonas_aeruginosa_X9820_SEED_model (liaochen1988/Source_code_for_Pseudomonas_Metabolomics_Paper), a genome-scale metabolic model of Pseudomonas aeruginosa. It holds 7 reactions and 26 genes.
The model file names no subsystems; reactions are grouped by the subsystem or pathway that their identifiers have in BiGG, VMH, KEGG or MetaCyc, so a group may be only a fragment of its pathway.

- NAD + (S)-3-Hydroxybutyryl-CoA <-> NADH + H+ + Acetoacetyl-CoA in the cytosol_0. (S)-3-Hydroxybutanoyl-CoA:NAD+ oxidoreductase (EC 1.1.1.211, 1.1.1.35), encoded by ((fig|287.6627.peg.5610 or fig|287.6627.peg.3635 or fig|287.6627.peg.3522 or fig|287.6627.peg.1985 or fig|287.6627.peg.2557) and unknown gene) or (fig|287.6627.peg.1985 or fig|287.6627.peg.2557 or fig|287.6627.peg.3522 or fig|287.6627.peg.5610 or fig|287.6627.peg.3635).
- 2 Acetyl-CoA <-> CoA + Acetoacetyl-CoA in the cytosol_0. Acetyl-CoA:acetyl-CoA C-acetyltransferase (EC 2.3.1.9), encoded by (fig|287.6627.peg.5192 or fig|287.6627.peg.1519 or fig|287.6627.peg.3523 or fig|287.6627.peg.1051 or fig|287.6627.peg.2558 or fig|287.6627.peg.1986) or (fig|287.6627.peg.1399 or fig|287.6627.peg.3238 or fig|287.6627.peg.2558 or fig|287.6627.peg.3523 or fig|287.6627.peg.1519 or fig|287.6627.peg.1051).
- FAD + H+ + Glutaryl-CoA <-> CO2 + Crotonyl-CoA + FADH2 in the cytosol_0. Glutaryl-CoA:(acceptor) 2,3-oxidoreductase (decarboxylating) (EC 1.3.99.7), encoded by fig|287.6627.peg.466.
- Crotonyl-CoA + FADH2 -> FAD + H+ + Butyryl-CoA in the cytosol_0. Butanoyl-CoA:oxygen 2-oxidoreductase (EC 1.3.3.6, 1.3.8.1, 1.3.99.-), encoded by fig|287.6627.peg.3224.
- (S)-3-Hydroxybutyryl-CoA <-> H2O + Crotonyl-CoA in the cytosol_0. (S)-3-Hydroxybutanoyl-CoA hydro-lyase (EC 4.2.1.-, 4.2.1.17, 4.2.1.55), encoded by fig|287.6627.peg.4699 or fig|287.6627.peg.2168 or fig|287.6627.peg.4297 or fig|287.6627.peg.5610 or fig|287.6627.peg.1547 or fig|287.6627.peg.3522 or fig|287.6627.peg.2258 or fig|287.6627.peg.1985.
- NAD + 1-Alcohol <-> NADH + H+ + RCHO in the cytosol_0. primary_alcohol:NAD+ oxidoreductase (EC 1.1.1.1, 1.1.1.71), encoded by fig|287.6627.peg.4159 or fig|287.6627.peg.3248 or fig|287.6627.peg.2855 or fig|287.6627.peg.3119 or fig|287.6627.peg.5856 or fig|287.6627.peg.5608.
- (S)-3-Hydroxybutyryl-CoA <-> (R)-3-Hydroxybutanoyl-CoA in the cytosol_0. (S)-3-Hydroxybutanoyl-CoA 3-epimerase (EC 5.1.2.3), encoded by (fig|287.6627.peg.5610 or fig|287.6627.peg.1985 or fig|287.6627.peg.3522) or (fig|287.6627.peg.5610 or fig|287.6627.peg.1985 or fig|287.6627.peg.3522).